# De Novo Triacylglycerol Biosynthesis TG(20:3(8Z,11Z,14Z)/20:5(5Z,8Z,11Z,14Z,17Z)/22:6(4Z,7Z,10Z,13Z,16Z,19Z)) (SMP0067992, PW069002)

Organism: Mus musculus
Category: Metabolic
Propagated by homology from PW036065

## Description
A triglyceride (TG, triacylglycerol, TAG, or triacylglyceride) is an ester derived from glycerol and three fatty acids. Triglycerides are the main constituents of body fat in humans and other animals, as well as vegetable fat. They are also present in the blood to enable the bidirectional transference of adipose fat and blood glucose from the liver, and are a major component of human skin oils (Wikipedia). De novo biosynthesis of triglycerides is also known as the phosphatidic acid pathway, and it is mainly associated with the liver and adipose tissue. All membrane-localized enzymes are coloured dark green in the image. First, dihydroxyacetone phosphate (or glycerone phosphate) from glycolysis is used by the cytosolic enzyme glycerol-3-phosphate dehydrogenase [NAD(+)] to synthesize sn-glycerol 3-phosphate. Second, the mitochondrial outer membrane enzyme glycerol-3-phosphate acyltransferase esterifies an acyl-group to the sn-1 position of sn-glycerol 3-phosphate to form 1-acyl-sn-glycerol 3-phosphate (lysophosphatidic acid or LPA). The next three steps are localized to the endoplasmic reticulum membrane. The enzyme 1-acyl-sn-glycerol-3-phosphate acyltransferase converts LPA into phosphatidic acid (1,2-diacyl-sn-glycerol 3-phosphate) by esterifying an acyl-group to the sn-2 position of the glycerol backbone. Next, magnesium-dependent phosphatidate phosphatase catalyzes the conversion of phosphatidic acid into diacylglycerol. Last, the enzyme diacylglycerol O-acyltransferase synthesizes triacylglycerol from diacylglycerol and a fatty acyl-CoA.

## Reactions
1. NADH + Dihydroxyacetone phosphate + Hydrogen Ion => NAD + Glycerol 3-phosphate; enzyme: Glycerol-3-phosphate dehydrogenase [NAD(+)], cytoplasmic (Gpd1)
2. Dihomo-gamma-Linolenoyl-CoA + Glycerol 3-phosphate => Coenzyme A + LPA(20:3(8Z,11Z,14Z)/0:0); enzyme: Glycerol-3-phosphate acyltransferase 1, mitochondrial (Gpam)
3. Transport: LPA(20:3(8Z,11Z,14Z)/0:0) [Mitochondrial Outer Membrane] => LPA(20:3(8Z,11Z,14Z)/0:0) [Endoplasmic Reticulum Membrane]
4. Eicosapentaenoyl-CoA + LPA(20:3(8Z,11Z,14Z)/0:0) => Coenzyme A + PA(20:3(8Z,11Z,14Z)/20:5(5Z,8Z,11Z,14Z,17Z)); enzyme: 1-acyl-sn-glycerol-3-phosphate acyltransferase beta (Agpat2)
5. Water + PA(20:3(8Z,11Z,14Z)/20:5(5Z,8Z,11Z,14Z,17Z)) => DG(20:3(8Z,11Z,14Z)/20:5(5Z,8Z,11Z,14Z,17Z)/0:0) + Phosphate; enzyme: Phosphatidate phosphatase LPIN1 (Lpin1)
6. DG(20:3(8Z,11Z,14Z)/20:5(5Z,8Z,11Z,14Z,17Z)/0:0) + Docosahexaenoyl-CoA => Coenzyme A + TG(20:3(8Z,11Z,14Z)/20:5(5Z,8Z,11Z,14Z,17Z)/22:6(4Z,7Z,10Z,13Z,16Z,19Z)); enzyme: Diacylglycerol O-acyltransferase 1 (Dgat1)

## Linked pathways
Glycolysis via Dihydroxyacetone phosphate

## Proteins
Diacylglycerol O-acyltransferase 1 (Dgat1, Q9Z2A7); Glycerol-3-phosphate acyltransferase 1, mitochondrial (Gpam, Q61586); Phosphatidate phosphatase LPIN1 (Lpin1, Q91ZP3); 1-acyl-sn-glycerol-3-phosphate acyltransferase beta (Agpat2, Q8K3K7); Glycerol-3-phosphate dehydrogenase [NAD(+)], cytoplasmic (Gpd1, P13707)

## Metabolites
Coenzyme A; DG(20:3(8Z,11Z,14Z)/20:5(5Z,8Z,11Z,14Z,17Z)/0:0); Dihomo-gamma-Linolenoyl-CoA; Dihydroxyacetone phosphate; Docosahexaenoyl-CoA; Eicosapentaenoyl-CoA; Glycerol 3-phosphate; Hydrogen Ion; LPA(20:3(8Z,11Z,14Z)/0:0); NAD; NADH; PA(20:3(8Z,11Z,14Z)/20:5(5Z,8Z,11Z,14Z,17Z)); Phosphate; TG(20:3(8Z,11Z,14Z)/20:5(5Z,8Z,11Z,14Z,17Z)/22:6(4Z,7Z,10Z,13Z,16Z,19Z)); Water

## References
PMID 8944226